R_gnavus (DriesClose/Validation-PaRMMoSaHN): L-homoserine biosynthesis
Organism: an organism or community that the file does not name
4 reactions and 4 genes.

1. ATP:L-aspartate 4-phosphotransferase (rxn00337_c0), EC 2.7.2.4
   ATP + L-Aspartate ⇌ ADP + 4-Phospho-L-aspartate  (cytosol)
   Genes: BPNJPA_10380

2. L-Aspartate-4-semialdehyde:NADP+ oxidoreductase (phosphorylating) (rxn01643_c0), EC 1.2.1.11
   Phosphate + NADP + L-Aspartate4-semialdehyde ⇌ H+ + NADPH + 4-Phospho-L-aspartate  (cytosol)
   Genes: BPNJPA_05035

3. L-Homoserine:NAD+ oxidoreductase (rxn01301_c0), EC 1.1.1.3
   H+ + NADH + L-Aspartate4-semialdehyde → NAD + L-Homoserine  (cytosol)
   Genes: BPNJPA_04725 or BPNJPA_10390

4. L-Homoserine:NADP+ oxidoreductase (rxn01302_c0), EC 1.1.1.3
   H+ + NADPH + L-Aspartate4-semialdehyde → NADP + L-Homoserine  (cytosol)
   Genes: BPNJPA_04725 or BPNJPA_10390